One subsystem of MAGs_co_9042 (ParkinsonLab/ChickenGIT_modeling), a genome-scale metabolic model of an organism or community that the file does not name: 4 reactions and 1 gene.

reaction | equation | compartment | EC | gene rule | PMID
Anaerobic Adenosine desoxribonucleotide-triphosphate reductase | ATP + H+ + Formate -> H2O + CO2 + dATP | cytosol | 1.1.98.6 | MAGs_co_9042_fna2_132510_130354 | -
Anaerobic Cytosine desoxribonucleotide-triphosphate reductase | H+ + Formate + CTP -> H2O + CO2 + dCTP | cytosol | 1.1.98.6 | MAGs_co_9042_fna2_132510_130354 | -
Anaerobic Guanine desoxribonucleotide-triphosphate reductase | H+ + Formate + GTP -> H2O + CO2 + dGTP | cytosol | 1.1.98.6 | MAGs_co_9042_fna2_132510_130354 | -
Anaerobic Uridine desoxribonucleotide-triphosphate reductase | H+ + Formate + UTP -> H2O + CO2 + dUTP | cytosol | 1.1.98.6 | MAGs_co_9042_fna2_132510_130354 | -

Subsystem: adenosine deoxyribonucleotides de novo biosynthesis II